Model Exported from COBRA Toolbox (emilpaulitz/PCM): MetaCyc:inosine-5'-phosphate biosynthesis II
Organism: an organism or community that the file does not name
4 reactions and 2 genes.

reaction | equation | compartment | EC | gene rule | PMID
IMP 1,2-hydrolase (decyclizing) | H2O, water + Inosine 5-Monophosphate <-> 5-Formamidoimidazole-4-carboxamide ribotide | chloroplast | 3.5.4.10 | HYC85_018723 or lcl_JACBKZ010000008.1_prot_KAF5944646.1_1339 | -
SAICAR synthetase | Adenosine 5-triphosphate + Aspartate + 5-amino-1-(5-phosphonato-D-ribosyl)imidazolium-4-carboxylate -> Adenosine 5-diphosphate + Orthophosphate + 2 H+, proton + (2S)-2-[5-amino-1-(5-O-phosphonato-beta-D-ribosyl)imidazole-4-carboxamido]succinate | chloroplast | 6.3.2.6 | - | -
1-(5-phospho-D-ribosyl)-5-amino-4-imidazolecarboxylate carboxy-lyase | H+, proton + 5-amino-1-(5-phosphonato-D-ribosyl)imidazolium-4-carboxylate <-> CO2, carbon dioxide + 5-Aminoimidazole ribonucleotide | chloroplast | 4.1.1.21 | - | -
1-(5'-phosphoribosyl)-5-amino-4-(N-succinocarboxamide)-imidazole AMP-lyase | (2S)-2-[5-amino-1-(5-O-phosphonato-beta-D-ribosyl)imidazole-4-carboxamido]succinate -> Fumarate + 5-amino-1-(5-phospho-D-ribosyl)imidazole-4-carboxamide | chloroplast | 4.3.2.2 | - | -